359787.11 (emmamglass/PATHGENN): Benzoate degradation
Organism: Staphylococcus aureus subsp. aureus JH1
8 reactions and 10 genes.
The model file names no subsystems; reactions are grouped by the subsystem or pathway that their identifiers have in BiGG, VMH, KEGG or MetaCyc, so a group may be only a fragment of its pathway.
Identifiers like sau:SA1037 are KEGG genes, often of other species, which seem to stand in for this genome's matching genes.

- H2O + 3-Sulfocatechol + O2 -> Sulfite + 2-Hydroxymuconate + 2 H+ in the cytosol. 2,3-dihydroxybenzenesulfonate 2,3-dioxygenase (EC 1.13.11.2), encoded by sau:SA1037 or sau:SA2310.
- 2-Hydroxymuconate <-> 4-Oxalocrotonate in the cytosol. 4-oxalocrotonate tautomerase (EC 5.3.2.-, 5.3.2.6), encoded by sac:SACOL1399.
- 3-oxoadipate-enol-lactone + H2O <-> 3-Oxoadipate + H+ in the cytosol. 4-Carboxymethylbut-3-en-4-olide enol-lactonohydrolase (EC 3.1.1.24), encoded by pgq:FK545_10920 or sscu:CEP64_11260 or pyg:AWM70_15485.
- 2,3-Dihydroxybenzoate + H+ -> CO2 + Catechol in the cytosol. 2,3-Dihydroxybenzoate carboxy-lyase (EC 4.1.1.46), encoded by psin:CAK95_14285.
- Catechol + O2 -> 2-Hydroxymuconic semialdehyde + H+ in the cytosol. Catechol:oxygen 2,3-oxidoreductase(decyclizing) (EC 1.13.11.2), encoded by sau:SA1037 or sau:SA2310.
- 4-Carboxy-4-hydroxy-2-oxoadipate <-> 4-Oxalomesaconate + H2O in the cytosol. 2-Hydroxy-4-oxobutane-1,2,4-tricarboxylate 2,3-hydro-lyase (EC 4.2.1.83), encoded by mse:Msed_1056.
- 3-Hydroxypimelyl-CoA + NAD <-> 3-Ketopimelyl-CoA + NADH + H+ in the cytosol. 3-hydroxypimeloyl-CoA:NAD+ oxidoreductase (EC 1.1.1.259), encoded by sau:SA0224.
- 3-Ketopimelyl-CoA + CoA <-> Glutaryl-CoA + Acetyl-CoA in the cytosol. dicarboxylate 3oxoacyl-coa thiolase (c7:0) (EC 2.3.1.-), encoded by sah:SaurJH1_0221.

Genes: sah:SaurJH1_0221, sau:SA1037, sau:SA2310, pgq:FK545_10920, sscu:CEP64_11260, pyg:AWM70_15485, sac:SACOL1399, psin:CAK95_14285, mse:Msed_1056, sau:SA0224